Lysine metabolism in Enterococcus faecalis UAA902
Subsystem of AGORA2 Enterococcus faecalis UAA902, a genome-scale metabolic model of Enterococcus faecalis UAA902, version 2.01. It holds 7 reactions and 6 genes.

reaction | equation | compartment | EC | gene rule | PMID
4HTHDS: 4-hydroxy-tetrahydrodipicolinate synthase | L-Aspartate 4-semialdehyde + Pyruvate ⇌ 4-hydroxy-tetrahydrodipicolinate + H2O + H+ | cytosol | - | 1157371.3.1160.peg | -
4HTHDR: 4-hydroxy-tetrahydrodipicolinate reductase | 4-hydroxy-tetrahydrodipicolinate + H+ + NADH ⇌ H2O + NAD+ + 2,3,4,5-Tetrahydrodipicolinate | cytosol | - | 1157371.3.1455.peg | -
26DAPLLATi: L,L-diaminopimelate aminotransferase (irreversible) | L-glutamate + H2O + H+ + 2,3,4,5-Tetrahydrodipicolinate → LL-2,6-Diaminoheptanedioate + 2-Oxoglutarate | cytosol | - | 1157371.3.1110.peg | -
DAPE: diaminopimelate epimerase | LL-2,6-Diaminoheptanedioate ⇌ meso-2,6-Diaminoheptanedioate | cytosol | 5.1.1.7 | SCG_RS05435 | -
ACEDIPIT: Acetyl-L,L-diaminopimelate aminotransferase | 2-Oxoglutarate + N6-Acetyl-LL-2,6-diaminoheptanedioate ⇌ N Acetyl L 2 amino 6 oxopimelate + L-glutamate | cytosol | 2.6.1.- | 1157371.3.1111.peg | -
DAPDAi: N-acetyl-L,L-diaminopimelate deacetylase irreversible | H2O + N6-Acetyl-LL-2,6-diaminoheptanedioate → LL-2,6-Diaminoheptanedioate + Acetate | cytosol | - | 1157371.3.403_17.peg | -
LYSDC: lysine decarboxylase | H+ + L-lysine → 1,5-Diaminopentane + CO2 | cytosol | 4.1.1.18 | - | -

Genes: 1157371.3.1110.peg, 1157371.3.1455.peg, 1157371.3.1160.peg, 1157371.3.1111.peg, 1157371.3.403_17.peg, SCG_RS05435